CC4414_CarveMe_Model (pramotec/GSMN_chlamy): Amino Acid Metabolism
Organism: an organism or community that the file does not name
7 reactions and 5 genes.
The model file names no subsystems; reactions are grouped by the subsystem or pathway that their identifiers have in BiGG, VMH, KEGG or MetaCyc, so a group may be only a fragment of its pathway.

- (S)-2-Acetolactate + Thiamine diphosphate <-> Hydroxy ethyl Thiamin diphosphate + Pyruvate in the cytosol. Acetolactate synthase (EC 2.2.1.6), no gene assigned.
- 2-Oxoglutarate + L-Cysteine -> L-Glutamate + Mercaptopyruvate in the cytosol. Aspartate transaminase, encoded by g7449_t1.
- N2-Acetyl-L-ornithine + L-Glutamate <-> N-Acetyl-L-glutamate + Ornithine in the cytosol. Ornithine transacetylase (EC 2.3.1.35), encoded by g9372_t1.
- Glyceraldehyde 3-phosphate + L-Glutamine + Alpha-D-Ribose 5-phosphate -> L-Glutamate + 3 H2O + H+ + Phosphate + Pyridoxal 5'-phosphate in the cytosol. Pyridoxal-5-phosphate synthase, encoded by g17229_t1 or (g3994_t1 and g8771_t1).
- Glyceraldehyde 3-phosphate + L-Glutamine + D-Ribulose 5-phosphate -> L-Glutamate + 3 H2O + H+ + Phosphate + Pyridoxal 5'-phosphate in the cytosol. Pyridoxal-5-phosphate synthase, encoded by g8771_t1.
- Phosphoenolpyruvate + Shikimate 5-phosphate <-> 5-O-(1-Carboxyvinyl)-3-phosphoshikimate + Phosphate in the cytosol. 3-phosphoshikimate 1-carboxyvinyltransferase, no gene assigned.
- H2O + L-Threonine O-3-phosphate <-> Phosphate + L-Threonine in the cytosol. Phospho-threonine phosphatase, no gene assigned.